A KEGG organism pathway
Organism: Streptomyces spongiicola (Prokaryotes > Bacteria > Actinomycetota > Streptomyces) (part 2 of 3)
The steps and any description are KEGG's general ones. This genome's genes are matched to them by orthology.

## Reaction sequence 22 (genes listed for only part of it)
3. dTDP-3-amino-2,3,6-trideoxy-4-keto-D-glucose <=> dTDP-3-N,N-dimethylamino-2,3,6-trideoxy-4-keto-D-glucose. Reaction R11045. No gene is listed for this step.
4. dTDP-3-N,N-dimethylamino-2,3,6-trideoxy-4-keto-D-glucose <=> dTDP-3-N,N-dimethylamino-4-oxo-2,3,6-trideoxy-L-allose (R11046, EC 5.1.3.-). Catalysed by 5-epimerase: DDQ41_30665.
5. dTDP-3-N,N-dimethylamino-4-oxo-2,3,6-trideoxy-L-allose <=> dTDP-L-megosamine. Reaction R11047. No gene is listed for this step.

## Reaction sequence 23 (genes listed for only part of it)
1. L-Glutamate + L-Cysteine => gamma-L-Glutamyl-L-cysteine. ATP + L-Glutamate + L-Cysteine <=> ADP + Orthophosphate + gamma-L-Glutamyl-L-cysteine (R00894, EC 6.3.2.2). Catalysed by glutamate---cysteine ligase: egtA (DDQ41_29470).
2. New starting compound: L-Histidine => Hercynine. L-Histidine + 3 S-Adenosyl-L-methionine + H+ <=> Hercynine + 3 S-Adenosyl-L-homocysteine (R01169, EC 2.1.1.44). Catalysed by L-histidine Nalpha-methyltransferase: egtD (DDQ41_29455).
3. gamma-L-Glutamyl-L-cysteine + Hercynine => gamma-L-Glutamyl-S-(hercyn-2-yl)-L-cysteine S-oxide. Hercynine + gamma-L-Glutamyl-L-cysteine + Oxygen <=> gamma-L-Glutamyl-S-(hercyn-2-yl)-L-cysteine S-oxide + H2O (R11013, EC 1.14.99.50). Catalysed by gamma-glutamyl hercynylcysteine S-oxide synthase: DDQ41_29465.
4. gamma-L-Glutamyl-S-(hercyn-2-yl)-L-cysteine S-oxide => S-(Hercyn-2-yl)-L-cysteine S-oxide. gamma-L-Glutamyl-S-(hercyn-2-yl)-L-cysteine S-oxide + H2O <=> S-(Hercyn-2-yl)-L-cysteine S-oxide + L-Glutamate (R11021, EC 3.5.1.118). Catalysed by gamma-glutamyl hercynylcysteine S-oxide hydrolase: egtC (DDQ41_29460).
5. S-(Hercyn-2-yl)-L-cysteine S-oxide => Ergothioneine. Reaction R11023. No gene is listed for this step.

## Reaction sequence 24 (genes listed for only part of it)
1. Lycopene <=> gamma-Carotene (R05341, EC 5.5.1.19). Catalysed by lycopene beta-cyclase: DDQ41_26840.
2. gamma-Carotene <=> beta-Carotene (R03824, EC 5.5.1.19). Catalysed by lycopene beta-cyclase: DDQ41_26840.
3. beta-Carotene <=> beta-Cryptoxanthin. Reaction R07558. No gene is listed for this step.
4. beta-Cryptoxanthin <=> Zeaxanthin. Reaction R07559. No gene is listed for this step.

## Further reactions
Malonyl-CoA <=> 3,5,7,9,11,13,15-Heptaoxo-hexadecanoyl-[acp]. 8 Malonyl-CoA + Acyl-carrier protein <=> 3,5,7,9,11,13,15-Heptaoxo-hexadecanoyl-[acp] + 8 CO2 + 8 CoA (R09258, EC 2.3.1.-). Catalysed by minimal PKS ketosynthase (KS/KS alpha): DDQ41_07350; minimal PKS chain-length factor (CLF/KS beta): DDQ41_07355; minimal PKS acyl carrier protein: DDQ41_07360.
3,5,7,9,11,13,15-Heptaoxo-hexadecanoyl-[acp] <=> 7,9,12-Octaketide intermediate 1 (R09259). Catalysed by minimal PKS ketosynthase (KS/KS alpha): DDQ41_07350; minimal PKS chain-length factor (CLF/KS beta): DDQ41_07355; minimal PKS acyl carrier protein: DDQ41_07360.
Malonamoyl-[acyl-carrier protein] + Malonyl-CoA <=> 18-Carbamoyl-3,5,7,9,11,13,15,17-octaoxooctadecanoyl-[acp]. Malonamoyl-[acyl-carrier protein] + 8 Malonyl-CoA <=> 18-Carbamoyl-3,5,7,9,11,13,15,17-octaoxooctadecanoyl-[acp] + 8 CO2 + 8 CoA (R11516, EC 2.3.1.260). Catalysed by minimal PKS ketosynthase (KS/KS alpha): DDQ41_07350; minimal PKS chain-length factor (CLF/KS beta): DDQ41_07355; minimal PKS acyl carrier protein: DDQ41_07360.
Malonyl-CoA <=> 3,5,7,9,11,13,15,17,19-Nonaoxo-eicosanoyl-[acp]. 10 Malonyl-CoA + Acyl-carrier protein <=> 3,5,7,9,11,13,15,17,19-Nonaoxo-eicosanoyl-[acp] + 10 CO2 + 10 CoA (R06643, EC 2.3.1.235, 2.3.1.-). Catalysed by minimal PKS ketosynthase (KS/KS alpha): DDQ41_07350; minimal PKS chain-length factor (CLF/KS beta): DDQ41_07355; minimal PKS acyl carrier protein: DDQ41_07360.
3-Oxo-OPC8-CoA <=> OPC6-CoA. OPC6-CoA + Acetyl-CoA <=> CoA + 3-Oxo-OPC8-CoA (R07891, EC 2.3.1.16). Catalysed by acetyl-CoA acyltransferase: DDQ41_02710, DDQ41_04605, DDQ41_04475, DDQ41_26075.
3-Oxo-OPC6-CoA <=> OPC4-CoA. OPC4-CoA + Acetyl-CoA <=> CoA + 3-Oxo-OPC6-CoA (R07895, EC 2.3.1.16). Catalysed by acetyl-CoA acyltransferase: DDQ41_02710, DDQ41_04605, DDQ41_04475, DDQ41_26075.
3-Oxo-OPC4-CoA <=> (+)-7-Isojasmonic acid CoA. (+)-7-Isojasmonic acid CoA + Acetyl-CoA <=> CoA + 3-Oxo-OPC4-CoA (R07899, EC 2.3.1.16). Catalysed by acetyl-CoA acyltransferase: DDQ41_02710, DDQ41_04605, DDQ41_04475, DDQ41_26075.
Acetyl-CoA <=> Acetoacetyl-CoA. 2 Acetyl-CoA <=> CoA + Acetoacetyl-CoA (R00238, EC 2.3.1.16, 2.3.1.9). Catalysed by acetyl-CoA C-acetyltransferase: DDQ41_02710, DDQ41_04605, DDQ41_09055, DDQ41_12785, DDQ41_20040, DDQ41_28370, DDQ41_30275; acetyl-CoA acyltransferase: DDQ41_02710, DDQ41_04605, DDQ41_04475, DDQ41_26075.
trans-Anhydromevalonate 5-phosphate <=> Isopentenyl phosphate. trans-Anhydromevalonate 5-phosphate <=> Isopentenyl phosphate + CO2 (R12895, EC 4.1.1.126). Catalysed by flavin prenyltransferase: DDQ41_18410.
Chorismate <=> 2-Amino-2-deoxyisochorismate. 2-Amino-2-deoxyisochorismate + L-Glutamate <=> Chorismate + L-Glutamine (R08956, EC 2.6.1.86). Catalysed by 2-amino-4-deoxychorismate synthase: DDQ41_03275.
2-Phosphoglycolate <=> Glycolate. 2-Phosphoglycolate + H2O <=> Glycolate + Orthophosphate (R01334, EC 3.1.3.18). Catalysed by phosphoglycolate phosphatase: DDQ41_13630, DDQ41_25330.
Glycolate + Oxygen <=> Glyoxylate + Hydrogen peroxide (R00475, EC 1.1.3.15). Catalysed by glycolate dehydrogenase FAD-linked subunit: DDQ41_08155.
Hydrogen peroxide <=> Oxygen. 2 Hydrogen peroxide <=> Oxygen + 2 H2O (R00009, EC 1.11.1.6). Catalysed by catalase: DDQ41_22285, DDQ41_23055, DDQ41_27205.
Glyoxylate + L-Glutamate <=> 2-Oxoglutarate + Glycine. Glycine + 2-Oxoglutarate <=> Glyoxylate + L-Glutamate (R00372, EC 2.6.1.-). Catalysed by 2-aminoadipate transaminase: DDQ41_00175.
Glycine <=> L-Serine. 5,10-Methylenetetrahydrofolate + Glycine + H2O <=> Tetrahydrofolate + L-Serine (R00945, EC 2.1.2.1). Catalysed by glycine hydroxymethyltransferase: DDQ41_19880, DDQ41_20350.
Glycine <=> Ammonia. Glycine + Tetrahydrofolate + NAD+ <=> 5,10-Methylenetetrahydrofolate + Ammonia + CO2 + NADH + H+ (R01221, EC 1.4.1.27). Catalysed by glycine cleavage system P protein (glycine dehydrogenase): gcvP (DDQ41_10970); dihydrolipoyl dehydrogenase: lpdA (DDQ41_03590); glycine cleavage system T protein (aminomethyltransferase): gcvT (DDQ41_20360); glycine cleavage system H protein: gcvH (DDQ41_13055), gcvH (DDQ41_20355).
alpha-D-Sedoheptulopyranose 7-phosphate <=> 2-epi-5-epi-Valiolone. alpha-D-Sedoheptulopyranose 7-phosphate <=> 2-epi-5-epi-Valiolone + Orthophosphate (R10937, EC 4.2.3.152). Catalysed by 2-epi-5-epi-valiolone synthase: DDQ41_30765.
1-epi-Valienol 7-phosphate <=> 1,7-Diphospho-1-epi-valienol (R11245). Catalysed by 1-epi-valienol-7-phosphate kinase: DDQ41_30805.
1,7-Diphospho-1-epi-valienol <=> NDP-1-epi-valienol 7-phosphate. 1,7-Diphospho-1-epi-valienol + Nucleoside triphosphate <=> NDP-1-epi-valienol 7-phosphate + Diphosphate (R11246, EC 2.7.7.91). Catalysed by valienol-1-phosphate guanylyltransferase: DDQ41_30795.
dTDP-4-amino-4,6-dideoxy-D-glucose + NDP-1-epi-valienol 7-phosphate <=> dTDP-acarviose-7-phosphate. NDP-1-epi-valienol 7-phosphate + dTDP-4-amino-4,6-dideoxy-D-glucose <=> dTDP-acarviose-7-phosphate (R11247, EC 2.4.-.-). Catalysed by glycosyltransferase AcbS: DDQ41_30800.
Demethylmenaquinol <=> Menaquinol. Demethylmenaquinol + S-Adenosyl-L-methionine <=> Menaquinol + S-Adenosyl-L-homocysteine (R09736, EC 2.1.1.163). Catalysed by demethylmenaquinone methyltransferase / 2-methoxy-6-polyprenyl-1,4-benzoquinol methylase: DDQ41_18480.
4-Hydroxybenzoate + all-trans-Polyprenyl diphosphate <=> 4-Hydroxy-3-polyprenylbenzoate. all-trans-Polyprenyl diphosphate + 4-Hydroxybenzoate <=> 4-Hydroxy-3-polyprenylbenzoate + Diphosphate (R05000, EC 2.5.1.39). Catalysed by 4-hydroxybenzoate polyprenyltransferase: DDQ41_18400.
4-Hydroxy-3-polyprenylbenzoate <=> 2-Polyprenylphenol. 2-Polyprenylphenol + CO2 <=> 4-Hydroxy-3-polyprenylbenzoate (R04985, EC 4.1.1.98). Catalysed by 4-hydroxy-3-polyprenylbenzoate decarboxylase: DDQ41_18395; flavin prenyltransferase: DDQ41_18410.
2-Methoxy-6-all-trans-polyprenyl-1,4-benzoquinol <=> 5-Methoxy-2-methyl-3-(all-trans-polyprenyl)benzene-1,4-diol. S-Adenosyl-L-methionine + 2-Methoxy-6-all-trans-polyprenyl-1,4-benzoquinol <=> S-Adenosyl-L-homocysteine + 5-Methoxy-2-methyl-3-(all-trans-polyprenyl)benzene-1,4-diol (R09737, EC 2.1.1.201). Catalysed by demethylmenaquinone methyltransferase / 2-methoxy-6-polyprenyl-1,4-benzoquinol methylase: DDQ41_18480.
Pretetramid <=> 6-Methylpretetramide. S-Adenosyl-L-methionine + Pretetramid <=> S-Adenosyl-L-homocysteine + 6-Methylpretetramide (R09189, EC 2.1.1.-). Catalysed by C-methyltransferase: DDQ41_09755.
D-Fructose 6-phosphate <=> D-Mannose 6-phosphate. D-Mannose 6-phosphate <=> D-Fructose 6-phosphate (R00772, EC 5.3.1.8). Catalysed by mannose-6-phosphate isomerase: manA (DDQ41_08655).
D-Mannose 6-phosphate <=> D-Mannose 1-phosphate (R01818, EC 5.4.2.8). Catalysed by phosphomannomutase: DDQ41_08670, DDQ41_21790; mannose-1-phosphate guanylyltransferase / phosphomannomutase: DDQ41_11020.
D-Mannose 1-phosphate <=> GDP-mannose. GTP + D-Mannose 1-phosphate <=> Diphosphate + GDP-mannose (R00885, EC 2.7.7.13). Catalysed by mannose-1-phosphate guanylyltransferase: DDQ41_08720; mannose-1-phosphate guanylyltransferase / phosphomannomutase: DDQ41_11020.
Anthranilate <=> Anthraniloyl-CoA. ATP + Anthranilate + CoA <=> AMP + Diphosphate + Anthraniloyl-CoA (R00982, EC 6.2.1.32). Catalysed by 2-aminobenzoate-CoA ligase: DDQ41_25825.
Anthraniloyl-CoA <=> 2-Methylquinolin-4-ol. Anthraniloyl-CoA + 2 Malonyl-CoA <=> 2-Methylquinolin-4-ol + 3 CO2 + 3 CoA (R12049, EC 2.3.1.-). Catalysed by acyl carrier protein: DDQ41_00150, DDQ41_00180, DDQ41_00475, DDQ41_05740, DDQ41_16030, DDQ41_16085.
5-epi-Valiolone <=> Valienone. 5-epi-Valiolone <=> Valienone + H2O (R11233, EC 4.2.1.-). Catalysed by 5-epi-valiolone dehydratase: DDQ41_30750.
Valienone <=> Valienone 7-phosphate. Valienone + ATP <=> Valienone 7-phosphate + ADP (R11234, EC 2.7.1.214). Catalysed by C7-cyclitol 7-kinase: DDQ41_30755.
Indoleglycerol phosphate <=> Indole. Indoleglycerol phosphate <=> Indole + D-Glyceraldehyde 3-phosphate (R02340, EC 4.2.1.20). Catalysed by tryptophan synthase alpha chain: DDQ41_02810; tryptophan synthase beta chain: trpB.
L-Methionine <=> S-Adenosyl-L-methionine. Orthophosphate + Diphosphate + S-Adenosyl-L-methionine <=> ATP + L-Methionine + H2O (R00177, EC 2.5.1.6). Catalysed by S-adenosylmethionine synthetase: DDQ41_11435.
L-4-Hydroxyphenylglycine + L-Arginine + L-Serine <=> Nocardicin G. 5 ATP + 3 L-4-Hydroxyphenylglycine + L-Arginine + L-Serine + H2O <=> 5 AMP + 5 Diphosphate + Nocardicin G + L-4-Hydroxyphenylglycyl-L-arginine (R10880). Catalysed by MbtH protein: DDQ41_16145, DDQ41_25575.
O-Phospho-L-serine <=> N-[(2S)-2-Amino-2-carboxyethyl]-L-glutamate. O-Phospho-L-serine + L-Glutamate <=> N-[(2S)-2-Amino-2-carboxyethyl]-L-glutamate + Orthophosphate (R11705, EC 2.5.1.140). Catalysed by N-(2-amino-2-carboxyethyl)-L-glutamate synthase: DDQ41_00165, DDQ41_16125, DDQ41_19395.
Phosphoenolpyruvate <=> 3-Phosphonopyruvate (R00661, EC 5.4.2.9). Catalysed by phosphoenolpyruvate phosphomutase: DDQ41_14920.
(S)-Hemiketal <=> (S)-DNPA. (S)-Hemiketal <=> (S)-DNPA + H2O (R09308, EC 4.2.1.-). Catalysed by dehydratase: DDQ41_28830.
dTDP-3-methyl-4-oxo-2,6-dideoxy-D-glucose <=> dTDP-3-methyl-4-oxo-2,6-dideoxy-L-allose (R08934, EC 5.1.3.-). Catalysed by 5-epimerase: DDQ41_30665.
dTDP-4-oxo-2,6-dideoxy-D-allose <=> dTDP-4-oxo-2,6-dideoxy-L-mannose (R06433, EC 5.1.3.-). Catalysed by 5-epimerase: DDQ41_30665.
L-Aspartate <=> (2S)-2-Nitrobutanedioate. L-Aspartate + 3 NADPH + 3 H+ + 3 Oxygen <=> (2S)-2-Nitrobutanedioate + 3 NADP+ + 4 H2O (R12907, EC 1.14.13.248). Catalysed by L-aspartate N-monooxygenase (nitrosuccinate-forming): DDQ41_19480.
(2S)-2-Nitrobutanedioate <=> Nitrite. (2S)-2-Nitrobutanedioate <=> Fumarate + Nitrite (R12947, EC 4.3.99.5). Catalysed by nitrosuccinate lyase: pcaB (DDQ41_19485).
2-Hydroxy-5-methyl-1-naphthoate <=> 2,7-Dihydroxy-5-methyl-1-naphthoate. 2-Hydroxy-5-methyl-1-naphthoate + 2 Reduced ferredoxin + 2 H+ + Oxygen <=> 2,7-Dihydroxy-5-methyl-1-naphthoate + 2 Oxidized ferredoxin + H2O (R10796, EC 1.14.15.31). Catalysed by 2-hydroxy-5-methyl-1-naphthoate 7-hydroxylase: DDQ41_00860, DDQ41_21455, DDQ41_30005, DDQ41_30940.
dTDP-4-oxo-6-deoxy-D-glucose <=> dTDP-4-amino-4,6-dideoxy-D-glucose. dTDP-4-amino-4,6-dideoxy-D-glucose + 2-Oxoglutarate <=> dTDP-4-oxo-6-deoxy-D-glucose + L-Glutamate (R02773, EC 2.6.1.33). Catalysed by dTDP-4-amino-4,6-dideoxy-D-glucose transaminase: DDQ41_30825.
dTDP-3-oxo-4,6-dideoxy-D-glucose <=> dTDP-3-amino-3,4,6-trideoxy-D-glucose. dTDP-3-oxo-4,6-dideoxy-D-glucose + L-Glutamate <=> dTDP-3-amino-3,4,6-trideoxy-D-glucose + 2-Oxoglutarate (R06426, EC 2.6.1.106). Catalysed by dTDP-3-amino-2,3,6-trideoxy-4-keto-D-glucose/dTDP-3-amino-3,4,6-trideoxy-alpha-D-glucose/dTDP-2,6-dideoxy-D-kanosamine transaminase: DDQ41_30670.
dTDP-3-oxo-2,6-dideoxy-D-glucose <=> dTDP-2,6-dideoxy-D-kanosamine (R08928). Catalysed by dTDP-3-amino-2,3,6-trideoxy-4-keto-D-glucose/dTDP-3-amino-3,4,6-trideoxy-alpha-D-glucose/dTDP-2,6-dideoxy-D-kanosamine transaminase: DDQ41_30670.
delta-Carotene <=> alpha-Carotene (R06962, EC 5.5.1.19). Catalysed by lycopene beta-cyclase: DDQ41_26840.
(R)-2-Aza-beta-tyrosyl-[pcp] <=> (R)-2-Aza-3-chloro-beta-tyrosyl-[pcp]. (R)-2-Aza-beta-tyrosyl-[pcp] + FADH2 + Cl- + Oxygen + H+ <=> (R)-2-Aza-3-chloro-beta-tyrosyl-[pcp] + FAD + 2 H2O (R11393, EC 1.14.19.-). Catalysed by flavin reductase: DDQ41_30990.
12,18-Didecarboxysiroheme <=> Fe-coproporphyrin III (R12001). Catalysed by Fe-coproporphyrin III synthase: DDQ41_14660.
Fe-coproporphyrin III <=> Heme. Fe-coproporphyrin III + 2 Hydrogen peroxide <=> Heme + 2 CO2 + 4 H2O (R11522, EC 1.3.98.5). Catalysed by hydrogen peroxide-dependent heme synthase: DDQ41_26115.
L-Arogenate <=> L-Phenylalanine. L-Arogenate <=> L-Phenylalanine + H2O + CO2 (R00691, EC 4.2.1.51). Catalysed by prephenate dehydratase: DDQ41_15440.
O-Acetyl-L-serine + Hydrogen sulfide <=> L-Cysteine. O-Acetyl-L-serine + Hydrogen sulfide <=> L-Cysteine + Acetate (R00897, EC 2.5.1.47). Catalysed by cysteine synthase: DDQ41_10030, DDQ41_19555.
Cadaverine => N-Hydroxycadaverine. Cadaverine + FADH2 + Oxygen <=> N-Hydroxycadaverine + FAD + H2O (R13598, EC 1.14.13.-). Catalysed by putrescine/cadaverine/1,3-diaminopropane N-hydroxylase: DDQ41_02630, DDQ41_07470.
trans,trans-Farnesyl diphosphate <=> di-trans,poly-cis-Undecaprenyl diphosphate. trans,trans-Farnesyl diphosphate + 8 Isopentenyl diphosphate <=> di-trans,poly-cis-Undecaprenyl diphosphate + 8 Diphosphate (R06447, EC 2.5.1.31). Catalysed by undecaprenyl diphosphate synthase: DDQ41_06215.
trans,trans-Farnesyl diphosphate <=> (1E,4S,5E,7R)-Germacra-1(10),5-dien-11-ol. trans,trans-Farnesyl diphosphate + H2O <=> (1E,4S,5E,7R)-Germacra-1(10),5-dien-11-ol + Diphosphate (R07647, EC 4.2.3.22). Catalysed by germacradienol/geosmin synthase: DDQ41_30295.
(1E,4S,5E,7R)-Germacra-1(10),5-dien-11-ol <=> Geosmin. (1E,4S,5E,7R)-Germacra-1(10),5-dien-11-ol + H2O <=> Geosmin + Acetone (R09487, EC 4.1.99.16). Catalysed by germacradienol/geosmin synthase: DDQ41_30295.
Acyl-carrier protein + Malonyl-CoA <=> Malonyl-[acyl-carrier protein]. Malonyl-CoA + Acyl-carrier protein <=> CoA + Malonyl-[acyl-carrier protein] (R01626, EC 2.3.1.39). Catalysed by [acyl-carrier-protein] S-malonyltransferase: DDQ41_00190, DDQ41_05730, DDQ41_10805.
Ultra-long-chain mono-unsaturated trans-2-enoyl-[acyl-carrier protein] <=> Ultra-long-chain mono-unsaturated acyl-[acyl-carrier protein]. Ultra-long-chain mono-unsaturated acyl-[acyl-carrier protein] + NAD+ <=> Ultra-long-chain mono-unsaturated trans-2-enoyl-[acyl-carrier protein] + NADH + H+ (R13269, EC 1.3.1.118). Catalysed by meromycolic acid enoyl-[acyl-carrier protein] reductase: DDQ41_05490.
Ultra-long-chain di-unsaturated trans-2-enoyl-[acyl-carrier protein] <=> Ultra-long-chain di-unsaturated acyl-[acyl-carrier protein]. Ultra-long-chain di-unsaturated acyl-[acyl-carrier protein] + NAD+ <=> Ultra-long-chain di-unsaturated trans-2-enoyl-[acyl-carrier protein] + NADH + H+ (R13273, EC 1.3.1.118). Catalysed by meromycolic acid enoyl-[acyl-carrier protein] reductase: DDQ41_05490.
Propanoyl-CoA + Malonyl-CoA <=> 3,5,7,9,11,13,15,17,19-Nonaoxo-henicosanoyl-[acp]. Propanoyl-CoA + 9 Malonyl-CoA + Acyl-carrier protein <=> 3,5,7,9,11,13,15,17,19-Nonaoxo-henicosanoyl-[acp] + 9 CO2 + 9 CoA (R06644, EC 2.3.1.-). Catalysed by minimal PKS ketosynthase (KS/KS alpha): DDQ41_07350; minimal PKS chain-length factor (CLF/KS beta): DDQ41_07355; minimal PKS acyl carrier protein: DDQ41_07360.
Acetyl-CoA <=> Malonyl-CoA. ATP + Acetyl-CoA + HCO3- <=> ADP + Orthophosphate + Malonyl-CoA (R00742, EC 6.4.1.2). Catalysed by acetyl-CoA/propionyl-CoA/long-chain acyl-CoA carboxylase, biotin carboxylase, biotin carboxyl carrier protein: DDQ41_21820.
Acetaldehyde <=> Acetate. Acetaldehyde + NAD+ + H2O <=> Acetate + NADH + H+ (R00710, EC 1.2.1.3). Catalysed by aldehyde dehydrogenase (NAD+): DDQ41_02040, DDQ41_04560, DDQ41_12720, DDQ41_17800, DDQ41_21490, DDQ41_21770.
Acetate <=> Acetyl-CoA. ATP + Acetate + CoA <=> AMP + Diphosphate + Acetyl-CoA (R00235, EC 6.2.1.1). Catalysed by acetyl-CoA synthetase: acs (DDQ41_17485).
Propanoyl-CoA + Acetyl-CoA <=> 2-Methylacetoacetyl-CoA. Propanoyl-CoA + Acetyl-CoA <=> CoA + 2-Methylacetoacetyl-CoA (R00927, EC 2.3.1.16). Catalysed by acetyl-CoA acyltransferase: DDQ41_02710, DDQ41_04605, DDQ41_04475, DDQ41_26075.
cis-beta-D-Glucosyl-2-hydroxycinnamate <=> cis-2-Hydroxycinnamate. cis-beta-D-Glucosyl-2-hydroxycinnamate + H2O <=> cis-2-Hydroxycinnamate + D-Glucose (R04998, EC 3.2.1.21). Catalysed by beta-glucosidase: DDQ41_07575.
Acetaldehyde <=> Acetate. Acetaldehyde + NADP+ + H2O <=> Acetate + NADPH + H+ (R00711, EC 1.2.1.-). Catalysed by aldehyde dehydrogenase: DDQ41_00730.
3-Hydroxyhexadeca-4,6,8,10,12,14-hexaenoyl-[acp] <=> 1,3,5,7,9,11,13-Pentadecaheptaene. 3-Hydroxyhexadeca-4,6,8,10,12,14-hexaenoyl-[acp] <=> 1,3,5,7,9,11,13-Pentadecaheptaene + CO2 + Acyl-carrier protein (R11436). Catalysed by enediyne core biosynthesis thioesterase: DDQ41_30995.
Malonyl-CoA <=> Dodecanoyl-[acyl-carrier protein]. Malonyl-CoA + Acetyl-CoA <=> Dodecanoyl-[acyl-carrier protein] (R11671). Catalysed by 3-oxoacyl-[acyl-carrier protein] reductase: DDQ41_00155, DDQ41_02720, fabG (DDQ41_05495), DDQ41_05605, DDQ41_07330, DDQ41_07400, DDQ41_10875, fabG (DDQ41_16100); [acyl-carrier-protein] S-malonyltransferase: DDQ41_00190, DDQ41_05730, DDQ41_10805.
L-Aspartate <=> Oxaloacetate. L-Aspartate + 2-Oxoglutarate <=> Oxaloacetate + L-Glutamate (R00355, EC 2.6.1.1). Catalysed by aspartate aminotransferase: DDQ41_08045, DDQ41_18765.
Phosphoenolpyruvate + Glycerone <=> Pyruvate + Glycerone phosphate (R01012, EC 2.7.1.121). Catalysed by phosphoenolpyruvate---glycerone phosphotransferase subunit DhaK: dhaK (DDQ41_30110).
Glycerone phosphate <=> sn-Glycerol 1-phosphate. sn-Glycerol 1-phosphate + NAD+ <=> Glycerone phosphate + NADH + H+ (R05679, EC 1.1.1.261). Catalysed by glycerol-1-phosphate dehydrogenase [NAD(P)+]: DDQ41_14995, DDQ41_28485.
Glycerone phosphate <=> sn-Glycerol 1-phosphate. sn-Glycerol 1-phosphate + NADP+ <=> Glycerone phosphate + NADPH + H+ (R05680, EC 1.1.1.261). Catalysed by glycerol-1-phosphate dehydrogenase [NAD(P)+]: DDQ41_14995, DDQ41_28485.
Pyruvate <=> Phosphoenolpyruvate. ATP + Pyruvate <=> ADP + Phosphoenolpyruvate (R00200, EC 2.7.1.40). Catalysed by pyruvate kinase: pyk (DDQ41_02620), pyk (DDQ41_20145).
Pyruvate <=> Acetyl-CoA. Pyruvate + CoA + NAD+ <=> Acetyl-CoA + CO2 + NADH + H+ (R00209, EC 1.2.1.104). Catalysed by pyruvate dehydrogenase E1 component: aceE (DDQ41_03610), aceE (DDQ41_04850); dihydrolipoyl dehydrogenase: lpdA; pyruvate dehydrogenase E2 component (dihydrolipoyllysine-residue acetyltransferase): sucB (DDQ41_03595).
Pyruvate <=> Acetyl-CoA. 2 Reduced ferredoxin + Acetyl-CoA + CO2 + 2 H+ <=> 2 Oxidized ferredoxin + Pyruvate + CoA (R01196, EC 1.2.7.11). Catalysed by 2-oxoglutarate/2-oxoacid ferredoxin oxidoreductase subunit alpha: DDQ41_18610; 2-oxoglutarate/2-oxoacid ferredoxin oxidoreductase subunit beta: DDQ41_18605.
Oxaloacetate <=> Phosphoenolpyruvate. GTP + Oxaloacetate <=> GDP + Phosphoenolpyruvate + CO2 (R00431, EC 4.1.1.32). Catalysed by phosphoenolpyruvate carboxykinase (GTP): DDQ41_22040.
Oxaloacetate <=> Phosphoenolpyruvate. ITP + Oxaloacetate <=> IDP + Phosphoenolpyruvate + CO2 (R00726, EC 4.1.1.32). Catalysed by phosphoenolpyruvate carboxykinase (GTP): DDQ41_22040.
4-Coumarate <=> 4-Hydroxystyrene. 4-Coumarate <=> 4-Hydroxystyrene + CO2 (R02952, EC 4.1.1.102). Catalysed by flavin prenyltransferase: DDQ41_18410.
Sinapyl alcohol <=> Syringyl lignin (R03919, EC 1.11.1.21). Catalysed by catalase-peroxidase: katG (DDQ41_00400).
L-Tyrosine <=> 3,4-Dihydroxy-L-phenylalanine. L-Tyrosine + Oxygen <=> 3,4-Dihydroxy-L-phenylalanine + H2O (R00731, EC 1.14.18.1). Catalysed by tyrosinase: DDQ41_29425.
L-Tyrosine <=> 3-(4-Hydroxyphenyl)pyruvate. L-Tyrosine + 2-Oxoglutarate <=> 3-(4-Hydroxyphenyl)pyruvate + L-Glutamate (R00734, EC 2.6.1.1, 2.6.1.9). Catalysed by aspartate aminotransferase: DDQ41_08045, DDQ41_18765; histidinol-phosphate aminotransferase: hisC, DDQ41_02115, DDQ41_02890.
Tyramine <=> Dopamine. Tyramine + Oxygen + NADH + H+ <=> Dopamine + NAD+ + H2O (R02383, EC 1.14.18.1). Catalysed by tyrosinase: DDQ41_29425.
Coniferyl alcohol <=> Guaiacyl lignin (R02596, EC 1.11.1.21). Catalysed by catalase-peroxidase: katG.
4-Coumaryl alcohol <=> p-Hydroxyphenyl lignin (R04007, EC 1.11.1.21). Catalysed by catalase-peroxidase: katG.
all-trans-Neurosporene <=> beta-Zeacarotene (R04801, EC 5.5.1.19). Catalysed by lycopene beta-cyclase: DDQ41_26840.
Isopentenyl diphosphate + Geranyl diphosphate <=> 2-cis,6-trans-Farnesyl diphosphate. Geranyl diphosphate + Isopentenyl diphosphate <=> 2-cis,6-trans-Farnesyl diphosphate + Diphosphate (R08528, EC 2.5.1.68). Catalysed by short-chain Z-isoprenyl diphosphate synthase: DDQ41_22235.
Dimethylallyl diphosphate <=> tRNA containing 6-isopentenyladenosine. Dimethylallyl diphosphate + tRNA adenine <=> Diphosphate + tRNA containing 6-isopentenyladenosine (R01122, EC 2.5.1.75). Catalysed by tRNA dimethylallyltransferase: DDQ41_24370.
Dimethylallyl diphosphate <=> 1-Hydroxy-2-methyl-2-butenyl 4-diphosphate. Dimethylallyl diphosphate + 2 Oxidized ferredoxin + H2O <=> 1-Hydroxy-2-methyl-2-butenyl 4-diphosphate + 2 Reduced ferredoxin + 2 H+ (R08210, EC 1.17.7.4). Catalysed by 4-hydroxy-3-methylbut-2-en-1-yl diphosphate reductase: DDQ41_22355.
Chorismate <=> 3-[(1-Carboxyvinyl)oxy]benzoate. Chorismate <=> 3-[(1-Carboxyvinyl)oxy]benzoate + H2O (R10666, EC 4.2.1.151). Catalysed by chorismate dehydratase: DDQ41_18465.
3-[(1-Carboxyvinyl)oxy]benzoate <=> 6-Amino-6-deoxyfutalosine. S-Adenosyl-L-methionine + 3-[(1-Carboxyvinyl)oxy]benzoate + H2O <=> 6-Amino-6-deoxyfutalosine + L-Methionine + HCO3- (R10667, EC 2.5.1.120). Catalysed by aminodeoxyfutalosine synthase: DDQ41_18420.
Dehypoxanthine futalosine <=> Cyclic dehypoxanthine futalosine. Dehypoxanthine futalosine + S-Adenosyl-L-methionine <=> Cyclic dehypoxanthine futalosine + 5'-Deoxyadenosine + L-Methionine (R08588, EC 1.21.98.1). Catalysed by cyclic dehypoxanthinyl futalosine synthase: mqnC (DDQ41_18470).
Cyclic dehypoxanthine futalosine <=> 1,4-Dihydroxy-6-naphthoate. Cyclic dehypoxanthine futalosine <=> 1,4-Dihydroxy-6-naphthoate + Glycerone (R08589, EC 4.1.99.29). Catalysed by 5,8-dihydroxy-2-naphthoate synthase: DDQ41_13615.
6-Amino-6-deoxyfutalosine <=> Futalosine. 6-Amino-6-deoxyfutalosine + H2O <=> Futalosine + Ammonia (R10695, EC 3.5.4.40). Catalysed by aminodeoxyfutalosine deaminase: DDQ41_23835.
Futalosine <=> Dehypoxanthine futalosine. Futalosine + H2O <=> Dehypoxanthine futalosine + Hypoxanthine (R08587, EC 3.2.2.26). Catalysed by futalosine hydrolase: DDQ41_13610.
2,3-Dihydroxybenzoate <=> Enterochelin. 6 ATP + 3 2,3-Dihydroxybenzoate + 3 L-Serine <=> Enterochelin + 6 AMP + 6 Diphosphate (R07644, EC 6.3.2.14). Catalysed by enterobactin synthetase component D / holo-[acyl-carrier protein] synthase: DDQ41_28735; 2,3-dihydroxybenzoate---[aryl-carrier protein] ligase: DDQ41_25540.
L-Valine <=> 3-Methyl-2-oxobutanoic acid. L-Valine + Pyruvate <=> 3-Methyl-2-oxobutanoic acid + L-Alanine (R01215, EC 2.6.1.66). Catalysed by alanine-synthesizing transaminase: DDQ41_02470, DDQ41_22050.
L-Valine <=> 3-Methyl-2-oxobutanoic acid. L-Valine + H2O + NAD+ <=> 3-Methyl-2-oxobutanoic acid + Ammonia + NADH + H+ (R01434, EC 1.4.1.23). Catalysed by valine dehydrogenase (NAD+): DDQ41_14715.
2-Oxoglutarate <=> Succinyl-CoA. 2 Reduced ferredoxin + Succinyl-CoA + CO2 + 2 H+ <=> 2 Oxidized ferredoxin + 2-Oxoglutarate + CoA (R01197, EC 1.2.7.11, 1.2.7.3). Catalysed by 2-oxoglutarate/2-oxoacid ferredoxin oxidoreductase subunit alpha: DDQ41_18610; 2-oxoglutarate/2-oxoacid ferredoxin oxidoreductase subunit beta: DDQ41_18605.
2-Oxoglutarate <=> Succinyl-CoA. 2-Oxoglutarate + CoA + NAD+ <=> Succinyl-CoA + CO2 + NADH + H+ (R08549, EC 1.2.1.105). Catalysed by dihydrolipoyl dehydrogenase: lpdA; multifunctional 2-oxoglutarate metabolism enzyme: kgd (DDQ41_23355).
L-Glutamate <=> 2-Oxoglutarate. 2 L-Glutamate + NADP+ <=> L-Glutamine + 2-Oxoglutarate + NADPH + H+ (R00114, EC 1.4.1.13). Catalysed by glutamate synthase (NADPH) large chain: DDQ41_02755; glutamate synthase (NADPH) small chain: gltD (DDQ41_02750), gltD (DDQ41_30330).
L-Glutamate <=> L-Glutamyl 5-phosphate. ATP + L-Glutamate <=> ADP + L-Glutamyl 5-phosphate (R00239, EC 2.7.2.11). Catalysed by glutamate 5-kinase: DDQ41_06550.
L-Glutamate <=> N-Acetyl-L-glutamate. Acetyl-CoA + L-Glutamate <=> CoA + N-Acetyl-L-glutamate (R00259, EC 2.3.1.1). Catalysed by amino-acid N-acetyltransferase: DDQ41_17990; glutamate N-acetyltransferase / amino-acid N-acetyltransferase: DDQ41_01420; N-acetylglutamate synthase: DDQ41_22635.
N-Acetyl-L-glutamate <=> N-Acetyl-L-glutamate 5-phosphate. ATP + N-Acetyl-L-glutamate <=> ADP + N-Acetyl-L-glutamate 5-phosphate (R02649, EC 2.7.2.8). Catalysed by acetylglutamate kinase: argB (DDQ41_01415).
L-Glutamate + L-Aspartate 4-semialdehyde <=> 2-Oxoglutarate + L-2,4-Diaminobutanoate (R06977, EC 2.6.1.76). Catalysed by diaminobutyrate-2-oxoglutarate transaminase: ectB (DDQ41_02130), DDQ41_24410.
Links L-2,4-Diaminobutanoate and 1,3-Diaminopropane. L-2,4-Diaminobutanoate <=> 1,3-Diaminopropane + CO2 (R07650, EC 4.1.1.86). Catalysed by L-2,4-diaminobutyrate decarboxylase: DDQ41_02635, DDQ41_07465.
Uroporphyrinogen I <=> Coproporphyrinogen I. Uroporphyrinogen I <=> Coproporphyrinogen I + 4 CO2 (R04972, EC 4.1.1.37). Catalysed by uroporphyrinogen decarboxylase: DDQ41_26095.
Coproporphyrinogen III <=> Coproporphyrin III. Coproporphyrinogen III + 3 Oxygen <=> Coproporphyrin III + 3 Hydrogen peroxide (R04178, EC 1.3.3.15). Catalysed by protoporphyrinogen/coproporphyrinogen III oxidase: hemG.
Protoporphyrin <=> Magnesium protoporphyrin. ATP + Protoporphyrin + Magnesium cation + H2O <=> ADP + Orthophosphate + Magnesium protoporphyrin + 2 H+ (R03877, EC 6.6.1.1). Catalysed by magnesium chelatase subunit D: DDQ41_02095.
Heme <=> Heme O. Heme + H2O + trans,trans-Farnesyl diphosphate <=> Heme O + Diphosphate (R07411, EC 2.5.1.141). Catalysed by heme o synthase: DDQ41_02280.
Heme O <=> Heme A. Heme O + H2O + 2 Acceptor <=> Heme A + 2 Reduced acceptor (R07412, EC 1.17.99.9). Catalysed by heme a synthase: DDQ41_02265.
Heme <=> Biliverdin. Heme + 6 Reduced ferredoxin + 3 Oxygen + 6 H+ <=> Biliverdin + Fe2+ + CO + 6 Oxidized ferredoxin + 3 H2O (R11579, EC 1.14.15.20). Catalysed by heme oxygenase (biliverdin-producing, ferredoxin): DDQ41_04020.
3-Phospho-D-glycerate <=> 3-Phospho-D-glyceroyl phosphate. ATP + 3-Phospho-D-glycerate <=> ADP + 3-Phospho-D-glyceroyl phosphate (R01512, EC 2.7.2.3). Catalysed by phosphoglycerate kinase: pgk (DDQ41_02340).
3-Phospho-D-glycerate <=> 3-Phosphonooxypyruvate. 3-Phospho-D-glycerate + NAD+ <=> 3-Phosphonooxypyruvate + NADH + H+ (R01513, EC 1.1.1.95). Catalysed by D-3-phosphoglycerate dehydrogenase / 2-oxoglutarate reductase: DDQ41_14905, DDQ41_20540.
L-Serine <=> Pyruvate. L-Serine <=> Pyruvate + Ammonia (R00220, EC 4.3.1.17, 4.3.1.19). Catalysed by L-serine dehydratase: DDQ41_20345; threonine dehydratase: DDQ41_21965, DDQ41_25530.
L-Serine <=> O-Phospho-L-serine. O-Phospho-L-serine + H2O <=> L-Serine + Orthophosphate (R00582, EC 3.1.3.3). Catalysed by phosphoserine phosphatase: serB (DDQ41_05470).
O-Phospho-L-serine <=> 3-Phosphonooxypyruvate. O-Phospho-L-serine + 2-Oxoglutarate <=> 3-Phosphonooxypyruvate + L-Glutamate (R04173, EC 2.6.1.52). Catalysed by phosphoserine aminotransferase: serC (DDQ41_13455).
L-Serine <=> L-Cysteine. L-Serine + Hydrogen sulfide <=> L-Cysteine + H2O (R00891, EC 4.2.1.22). Catalysed by cystathionine beta-synthase: DDQ41_00755, DDQ41_09045.
L-Serine <=> L-Cystathionine. L-Serine + L-Homocysteine <=> L-Cystathionine + H2O (R01290, EC 4.2.1.22). Catalysed by cystathionine beta-synthase: DDQ41_00755, DDQ41_09045.
L-Cystathionine <=> L-Cysteine. L-Cystathionine + H2O <=> L-Cysteine + Ammonia + 2-Oxobutanoate (R01001, EC 4.4.1.1). Catalysed by cystathionine gamma-lyase: DDQ41_15605.
L-Cystathionine <=> L-Homocysteine. L-Cystathionine + H2O <=> L-Homocysteine + Ammonia + Pyruvate (R01286, EC 4.4.1.13). Catalysed by cysteine-S-conjugate beta-lyase: DDQ41_17060.
L-Homocysteine <=> L-Methionine. 5-Methyltetrahydrofolate + L-Homocysteine <=> Tetrahydrofolate + L-Methionine (R00946, EC 2.1.1.13). Catalysed by 5-methyltetrahydrofolate--homocysteine methyltransferase: metH (DDQ41_01785).
2-(2'-Methylthio)ethylmalic acid <=> 3-(2'-Methylthio)ethylmalic acid (R08620, EC 4.2.1.170). Catalysed by 3-isopropylmalate/(R)-2-methylmalate dehydratase large subunit: leuC.
2-Oxo-5-methylthiopentanoic acid <=> Homomethionine. 2-Oxo-5-methylthiopentanoic acid + L-Amino acid <=> Homomethionine + 2-Oxo acid (R08622, EC 2.6.1.-). Catalysed by branched-chain amino acid aminotransferase: DDQ41_01230, DDQ41_20575.
L-Homocysteine <=> L-Methionine. S-Methyl-L-methionine + L-Homocysteine <=> 2 L-Methionine (R11063, EC 2.1.1.10). Catalysed by homocysteine S-methyltransferase: DDQ41_25785.
D-Glycerate <=> 2-Phospho-D-glycerate. D-Glycerate + ATP <=> 2-Phospho-D-glycerate + ADP (R08572, EC 2.7.1.165). Catalysed by glycerate 2-kinase: DDQ41_27555.
2-Phospho-D-glycerate <=> Phosphoenolpyruvate. 2-Phospho-D-glycerate <=> Phosphoenolpyruvate + H2O (R00658, EC 4.2.1.11). Catalysed by enolase 1/2/3: DDQ41_09120.
2-Phospho-D-glycerate <=> 3-Phospho-D-glycerate (R01518, EC 5.4.2.11). Catalysed by 2,3-bisphosphoglycerate-dependent phosphoglycerate mutase: DDQ41_14140.
Ammonia <=> L-Glutamine. L-Glutamine + H2O <=> L-Glutamate + Ammonia (R00256, EC 3.5.1.2, 6.3.5.5). Catalysed by glutaminase: DDQ41_18485; carbamoyl-phosphate synthase large subunit: carB; carbamoyl-phosphate synthase small subunit: DDQ41_11475; phosphoribosylformylglycinamidine synthase subunit PurQ / glutaminase: DDQ41_14755.
1-epi-Valienol 1-phosphate <=> NDP-1-epi-valienol. 1-epi-Valienol 1-phosphate + Nucleoside triphosphate <=> NDP-1-epi-valienol + Diphosphate (R11237, EC 2.7.7.91). Catalysed by valienol-1-phosphate guanylyltransferase: DDQ41_30795.
Acarbose <=> Acarbose 7IV-phosphate. ATP + Acarbose <=> ADP + Acarbose 7IV-phosphate (R11184, EC 2.7.1.187). Catalysed by acarbose 7IV-phosphotransferase: DDQ41_28600, DDQ41_30790.
L-Proline <=> (S)-1-Pyrroline-5-carboxylate. L-Proline + NAD+ <=> (S)-1-Pyrroline-5-carboxylate + NADH + H+ (R01248, EC 1.5.1.2). Catalysed by pyrroline-5-carboxylate reductase: proC (DDQ41_18130).

The pathway described above: Biosynthesis of secondary metabolites - Streptomyces spongiicola
KEGG pathway sspo01110
